Porphyrin metabolism in Homo sapiens
Subsystem of blankName (saracardoso/Metabolic_Models), a genome-scale metabolic model of Homo sapiens. It holds 18 reactions and 18 genes.

1. MAR04657, EC 2.3.1.37
   2-amino-3-oxoadipate + H+ -> 5-aminolevulinate + CO2  (mitochondria)
   Genes: ALAS1 or ALAS2 or CPNE7
   Evidence: PMID 7592562 Closed in the default model.

2. MAR04744, EC 4.2.1.24
   2 5-aminolevulinate -> H+ + 2 H2O + porphobilinogen  (cytosol)
   Genes: ALAD
   Evidence: PMID 15144063, 2394940 Closed in the default model.

3. MAR04746, EC 2.5.1.61
   H2O + 4 porphobilinogen -> 4 H+ + hydroxymethylbilane + 4 NH3  (cytosol)
   Genes: HMBS
   Evidence: PMID 1418238

4. MAR04748, EC 4.2.1.75
   hydroxymethylbilane -> H2O + uroporphyrinogen III  (cytosol)
   Genes: UROS
   Evidence: PMID 3138984, 6466301, 7092213

5. MAR04750, EC 4.1.1.37
   4 H+ + uroporphyrinogen III -> 4 CO2 + coproporphyrinogen III  (cytosol)
   Genes: UROD

6. MAR04752, EC 1.3.3.3
   coproporphyrinogen III + 2 H+ + O2 -> 2 CO2 + 2 H2O + protoporphyrinogen IX  (cytosol)
   Genes: CPOX
   Evidence: PMID 11248690, 16176984, 16239244

7. MAR04757, EC 1.3.3.4
   3 O2 + protoporphyrinogen IX -> 3 H2O2 + protoporphyrin  (cytosol)
   Genes: PPOX Closed in the default model.

8. MAR04770
   coproporphyrin III + 6 H+ <-> coproporphyrinogen III  (cytosol)
   Evidence: PMID 11281297

9. MAR04769
   6 H+ + uroporphyrin I <-> uroporphyrinogen III  (cytosol)
   Evidence: PMID 11281297

10. MAR04771
   H2O + uroporphyrinogen I <-> hydroxymethylbilane  (cytosol)

11. MAR04755, EC 1.3.3.4
   3 O2 + protoporphyrinogen IX -> 3 H2O2 + protoporphyrin  (mitochondria)
   Genes: PPOX
   Evidence: PMID 14535846, 16621625, 9578577 Closed in the default model.

12. MAR04758, EC 4.99.1.1
   Fe2+ [mitochondria] + protoporphyrin [mitochondria] -> 2 H+ [cytosol] + heme [mitochondria]
   Genes: FECH
   Evidence: PMID 11175906, 11215517, 11853551, 11947230, 1624416, 182145, 2310748, 3196293, 3702737, 406931, 6425295, 7309736, 8818224, 9712849, 9808757

13. MAR04764, EC 1.3.1.24
   biliverdin + H+ + NADH -> bilirubin + NAD+  (cytosol)
   Genes: BLVRB or BLVRA

14. MAR04772, EC 4.1.1.37
   4 H+ + uroporphyrinogen I -> 4 CO2 + coproporphyrinogen I  (cytosol)
   Genes: UROD
   Evidence: PMID 17360334

15. MAR04773
   coproporphyrin I + 6 H+ <-> coproporphyrinogen I  (cytosol)
   Evidence: PMID 11281297

16. MAR08634, EC 1.5.1.30, 1.3.1.24
   biliverdin + H+ + NADPH -> bilirubin + NADP+  (cytosol)
   Genes: BLVRB or BLVRA

17. MAR03991, EC 1.16.3.1
   4 Fe2+ + 4 H+ + O2 -> 4 Fe3+ + 2 H2O  (extracellular)
   Genes: CP or HPS3 or FXN or FTH1 or FTMT
   Evidence: PMID 16405854, 2154449, 9162052, 9722559

18. MAR06395, EC 1.-.-.-
   ascorbate + 2 Fe3+ -> dehydroascorbic acid + 2 Fe2+ + 2 H+  (extracellular)
   Genes: CYBRD1 Closed in the default model.

Genes: CP, HPS3, FXN, FTH1, FTMT, ALAS1, ALAS2, CPNE7, ALAD, HMBS, UROS, UROD, CPOX, PPOX, FECH, BLVRB, BLVRA, CYBRD1